Path2Models BMID000000141806: Amino sugar and nucleotide sugar metabolism
Organism: Parachlamydia acanthamoebae (strain UV7)
25 reactions and 23 genes.
The model assigns no subsystems; reactions are grouped by the KEGG pathway of their KEGG reaction, so a group may be only a fragment of its pathway. Arrows are two-way because the pipeline did not curate directions.

- alpha-D-mannose 1-phosphate(2-) <=> D-mannopyranose 6-phosphate(2-) in the intracellular. D-mannose 6-phosphate 1,6-phosphomutase (EC 5.4.2.8), encoded by PUV_08500.
- UDP-D-glucose(2-) <=> UDP-alpha-D-galactose in the intracellular. UDP-glucose 4-epimerase (EC 5.1.3.2), encoded by PUV_12890 or PUV_24150 or PUV_27280.
- UDP-alpha-D-galacturonate <=> UDP-alpha-D-glucuronate(3-) in the intracellular. UDP-glucuronate 4-epimerase (EC 5.1.3.6), encoded by PUV_01380.
- H2O + UDP-D-glucose(2-) + 2 NAD(+) <=> 3 H(+) + 2 NADH(2-) + UDP-alpha-D-glucuronate(3-) in the intracellular. UDP-glucose:NAD+ 6-oxidoreductase (EC 1.1.1.22), encoded by PUV_19270.
- H(+) + NADH(2-) + UDP-N-acetyl-3-O-(1-carboxylatovinyl)-alpha-D-glucosamine <=> UDP-N-acetyl-alpha-D-muramate + NAD(+) in the intracellular. UDP-N-acetylmuramate:NADP+ oxidoreductase (EC 1.1.1.158), encoded by PUV_10220.
- H2O + UDP-N-acetyl-alpha-D-glucosamine(2-) + 2 NAD(+) <=> 3 H(+) + 2 NADH(2-) + UDP-N-2-acetamido-2-deoxy-alpha-D-glucuronate in the intracellular. UDP-N-acetyl-D-glucosamine:NAD+ 6-oxidoreductase (EC 1.1.1.136), encoded by PUV_00160.
- H(+) + UDP-N-acetyl-3-O-(1-carboxylatovinyl)-alpha-D-glucosamine + NADPH <=> NADP(+) + UDP-N-acetyl-alpha-D-muramate in the intracellular. UDP-N-acetylmuramate:NADP+ oxidoreductase (EC 1.1.1.158), encoded by PUV_10220.
- alpha-D-glucosamine 1-phosphate(1-) <=> 2-ammonio-2-deoxy-D-glucopyranose 6-phosphate(1-) in the intracellular. D-Glucosamine 1-phosphate 1,6-phosphomutase (EC 5.4.2.10, 5.4.2.2), encoded by PUV_25830.
- L-glutamine zwitterion + beta-D-fructofuranose 6-phosphate(2-) <=> 2-ammonio-2-deoxy-D-glucopyranose 6-phosphate(1-) + L-glutamate in the intracellular. L-glutamine:D-fructose-6-phosphate isomerase (deaminating) (EC 2.6.1.16), encoded by PUV_25820.
- H2O + 2-ammonio-2-deoxy-D-glucopyranose 6-phosphate(1-) <=> NH4(+) + beta-D-fructofuranose 6-phosphate(2-) in the intracellular. D-glucosamine-6-phosphate aminohydrolase (ketol isomerizing) (EC 3.5.99.6), encoded by PUV_25820.
- beta-D-fructofuranose 6-phosphate(2-) <=> alpha-D-glucose 6-phosphate(2-) in the intracellular. alpha-D-Glucose 6-phosphate ketol-isomerase (EC 5.3.1.9), encoded by PUV_08980.
- H(+) + alpha-D-glucose 6-phosphate(2-) + ADP <=> ATP + alpha-D-glucose in the intracellular. ATP:alpha-D-glucose 6-phosphotransferase (EC 2.7.1.1, 2.7.1.2), encoded by PUV_14730.
- an oligophosphate + alpha-D-glucose <=> an oligophosphate + alpha-D-glucose 6-phosphate(2-) in the intracellular. Polyphosphate:D-glucose 6-phosphotransferase (EC 2.7.1.63), encoded by PUV_14730.
- 2-oxoglutarate + UDP-2-acetamido-3-amino-2,3-dideoxy-alpha-D-glucuronate <=> UDP-2-acetamido-2-deoxy-alpha-D-ribo-hex-3-uluronate + L-glutamate in the intracellular. UDP-2-acetamido-3-amino-2,3-dideoxy-alpha-D-glucuronate:2-oxoglutarate aminotransferase (EC 2.6.1.-, 2.6.1.98), encoded by PUV_00150.
- UDP-N-acetyl-alpha-D-glucosamine(2-) + phosphoenolpyruvate <=> UDP-N-acetyl-3-O-(1-carboxylatovinyl)-alpha-D-glucosamine + phosphate in the intracellular. Phosphoenolpyruvate:UDP-N-acetyl-D-glucosamine 1-carboxyvinyl-transferase (EC 2.5.1.7), encoded by PUV_01570.
- H2O + N-acetyl-alpha-D-mannosamine + phosphoenolpyruvate <=> N-acetylneuraminate + phosphate in the intracellular. phosphoenolpyruvate:N-acetyl-D-mannosamine C-(1-carboxyvinyl)transferase (phosphate-hydrolysing, 2-carboxy-2-oxoethyl-forming) (EC 2.5.1.56, 4.1.3.19), encoded by PUV_16450.
- N,N'-diacetylchitobiose + H2O <=> 2 N-acetyl-D-glucosamine in the intracellular. chitobiose N-acetylglucosaminohydrolase (EC 3.2.1.52), encoded by PUV_24590.
- CDP-4-dehydro-6-deoxy-D-glucose(2-) + H2O <=> CDP-D-glucose(2-) in the intracellular. CDPglucose 4,6-hydro-lyase (EC 4.2.1.45), encoded by PUV_26320.
- H(+) + diphosphate(3-) + CDP-D-glucose(2-) <=> H(+) + CTP(3-) + alpha-D-glucose 1-phosphate(2-) in the intracellular. CTP:alpha-D-glucose-1-phosphate cytidylyltransferase (EC 2.7.7.33), encoded by PUV_26330.
- H(+) + ATP + alpha-D-glucose 1-phosphate(2-) <=> diphosphate(3-) + ADP-D-glucose in the intracellular. ATP:alpha-D-glucose-1-phosphate adenylyltransferase (EC 2.7.7.27), encoded by PUV_08690.
- H(+) + diphosphate(3-) + UDP-N-acetyl-alpha-D-glucosamine(2-) <=> H(+) + UTP (3-) + N-acetyl-alpha-D-glucosamine 1-phosphate(2-) in the intracellular. UTP:N-acetyl-alpha-D-glucosamine-1-phosphate uridylyltransferase (EC 2.7.7.23), encoded by PUV_25530.
- UDP-N-acetyl-alpha-D-glucosamine(2-) <=> UDP-2-acetamido-2,6-dideoxy-beta-L-arabino-hex-4-ulose + H2O in the intracellular. UDP-N-acetylglucosamine hydro-lyase (inverting; UDP-2-acetamido-2,6-dideoxy-beta-L-arabino-hexos-4-ulose-forming) (EC 4.2.1.115), encoded by PUV_20480.
- H(+) + CoA + UDP-2,3-diacetamido-2,3-dideoxy-alpha-D-glucuronate <=> acetyl-CoA(4-) + UDP-2-acetamido-3-amino-2,3-dideoxy-alpha-D-glucuronate in the intracellular. acetyl-CoA:UDP-2-acetamido-3-amino-2,3-dideoxy-alpha-D-glucuronate 3-N-acetyltransferase (EC 2.3.1.201, 2.3.1.-), encoded by PUV_00140.
- UDP-2,3-diacetamido-2,3-dideoxy-alpha-D-glucuronate <=> UDP-2,3-diacetamido-2,3-dideoxy-alpha-D-mannuronate in the intracellular. 2,3-diacetamido-2,3-dideoxy-alpha-D-glucuronate 2-epimerase (EC 5.1.3.23), encoded by PUV_00130.
- N-acetyl-D-mannosamine-6-phosphate + H2O + phosphoenolpyruvate <=> N-acetylneuraminate-9-phosphate + phosphate in the intracellular. phosphoenolpyruvate:N-acetyl-D-mannosamine-6-phosphate C-(1-carboxyvinyl)transferase (phosphate-hydrolysing, 2-carboxy-2-oxoethyl-forming) (EC 2.5.1.56, 2.5.1.57), encoded by PUV_16450.

Genes: PUV_08980, PUV_14730, PUV_19270, PUV_08500, PUV_12890, PUV_24150, PUV_27280, PUV_25820, PUV_26330, PUV_01380, PUV_08690, PUV_25530, PUV_25830, PUV_01570, PUV_10220, PUV_16450, PUV_00160, PUV_24590, PUV_26320, PUV_20480, PUV_00150, PUV_00140, PUV_00130